MetaCyc:tetrapyrrole biosynthesis I (from glutamate) in Arabidopsis thaliana
Subsystem of Model Exported from COBRA Toolbox (emilpaulitz/PCM), a genome-scale metabolic model of Arabidopsis thaliana. It holds 4 reactions and 4 genes.

reaction | equation | compartment | EC | gene rule | PMID
(S)-4-Amino-5-oxopentanoate 4,5-aminomutase | S-4-Amino-5-oxopentanoate => 5-Aminolevulinate | chloroplast | 5.4.3.8 | GSA1 | -
porphobilinogen synthase | 2 5-Aminolevulinate => 2 H2O, water + H+, proton + Porphobilinogen | chloroplast | 4.2.1.24 | HEMB1 | -
uroporphyrinogen I synthetase d0 | H2O, water + 4 Porphobilinogen => 4 Ammonia + Hydroxymethylbilane | chloroplast | 2.5.1.61 | HEMC | -
URO-synthase_d0 | Hydroxymethylbilane <=> H2O, water + Uroporphyrinogen_III | chloroplast | 4.2.1.75 | HEMD | -

Genes: GSA1, HEMB1, HEMC, HEMD